Carbon metabolism - Haloferax volcanii SVX82
KEGG pathway hln01200
Organism: Haloferax volcanii SVX82 (Prokaryotes > Archaea > Methanobacteriota > Haloferax)
Projected from a reference pathway through KEGG orthologs, so not all of it need apply to this organism.
Class: Pathway map

Carbon metabolism is the most basic aspect of life. This map presents an overall view of central carbon metabolism, where the number of carbons is shown for each compound denoted by a circle, excluding a cofactor (CoA, CoM, THF, or THMPT) that is replaced by an asterisk. The map contains carbon utilization pathways of glycolysis (map00010), pentose phosphate pathway (map00030), and citrate cycle (map00020), and six known carbon fixation pathways (map00710 and map00720) as well as some pathways of methane metabolism (map00680). The six carbon fixation pathways are: (1) reductive pentose phosphate cycle (Calvin cycle) in plants and cyanobacteria that perform oxygenic photosynthesis, (2) reductive citrate cycle in photosynthetic green sulfur bacteria and some chemolithoautotrophs, (3) 3-hydroxypropionate bi-cycle in photosynthetic green nonsulfur bacteria, two variants of 4-hydroxybutyrate pathways in Crenarchaeota called (4) hydroxypropionate-hydroxybutyrate cycle and (5) dicarboxylate-hydroxybutyrate cycle, and (6) reductive acetyl-CoA pathway in methanogenic bacteria.

Citrate cycle (TCA cycle, Krebs cycle) (module M00009, complete in this genome):
Step 1: Acetyl-CoA + Oxaloacetate <=> Citrate. Citrate + CoA <=> Acetyl-CoA + H2O + Oxaloacetate (R00351, EC 2.3.3.5). Catalysed by 2-methylcitrate synthase: glta (SVXHx_0422).
Step 2: Citrate => Isocitrate. Citrate <=> cis-Aconitate + H2O (R01325, EC 4.2.1.3). Catalysed by aconitate hydratase A / 2-methylisocitrate dehydratase: acna (SVXHx_0494), acna2 (SVXHx_2665). Then: Isocitrate <=> cis-Aconitate + H2O (R01900, EC 4.2.1.3). Catalysed by aconitate hydratase A / 2-methylisocitrate dehydratase: acna, acna2. Alternatively: Citrate <=> Isocitrate (R01324, EC 4.2.1.3). Catalysed by aconitate hydratase A / 2-methylisocitrate dehydratase: acna, acna2.
Step 3: Isocitrate => 2-Oxoglutarate. Isocitrate + NADP+ <=> Oxalosuccinate + NADPH + H+ (R01899, EC 1.1.1.42). Catalysed by isocitrate dehydrogenase: icd (SVXHx_2009). Then: Oxalosuccinate <=> 2-Oxoglutarate + CO2 (R00268, EC 1.1.1.42). Catalysed by isocitrate dehydrogenase: icd. Alternatively: Isocitrate + NADP+ <=> 2-Oxoglutarate + CO2 + NADPH + H+ (R00267, EC 1.1.1.42). Catalysed by isocitrate dehydrogenase: icd.
Step 4: 2-Oxoglutarate + Enzyme N6-(lipoyl)lysine => [Dihydrolipoyllysine-residue succinyltransferase] S-succinyldihydrolipoyllysine. Reaction R00621 then R03316 or R01700. No gene is listed for this step.
Step 5: [Dihydrolipoyllysine-residue succinyltransferase] S-succinyldihydrolipoyllysine => Succinyl-CoA + Enzyme N6-(dihydrolipoyl)lysine. Reaction R02570. No gene is listed for this step.
Step 6: Enzyme N6-(dihydrolipoyl)lysine => Enzyme N6-(lipoyl)lysine. Enzyme N6-(dihydrolipoyl)lysine + NAD+ <=> Enzyme N6-(lipoyl)lysine + NADH + H+ (R07618, EC 1.8.1.4). Catalysed by dihydrolipoyl dehydrogenase: pdhd (SVXHx_2880).
* Alternative to steps 4-5: 2-Oxoglutarate <=> Succinyl-CoA. 2 Reduced ferredoxin + Succinyl-CoA + CO2 + 2 H+ <=> 2 Oxidized ferredoxin + 2-Oxoglutarate + CoA (R01197, EC 1.2.7.11, 1.2.7.3). Catalysed by 2-oxoglutarate/2-oxoacid ferredoxin oxidoreductase subunit alpha: pora (SVXHx_0843); 2-oxoglutarate/2-oxoacid ferredoxin oxidoreductase subunit beta: porb (SVXHx_0842).
Step 7: Succinyl-CoA <=> Succinate. ATP + Succinate + CoA <=> ADP + Orthophosphate + Succinyl-CoA (R00405, EC 6.2.1.5). Catalysed by succinyl-CoA synthetase alpha subunit: sucD (SVXHx_2138); succinyl-CoA synthetase beta subunit: sucC (SVXHx_2137).
Step 8: Succinate <=> Fumarate. Quinone + Succinate <=> Hydroquinone + Fumarate (R02164, EC 1.3.5.1). Catalysed by succinate dehydrogenase flavoprotein subunit: sdhA (SVXHx_1794); succinate dehydrogenase iron-sulfur subunit: sdhB (SVXHx_1793); succinate dehydrogenase cytochrome b subunit: sdhC (SVXHx_1791); succinate dehydrogenase membrane anchor subunit: sdhD (SVXHx_1792).
Step 9: Fumarate <=> (S)-Malate. (S)-Malate <=> Fumarate + H2O (R01082, EC 4.2.1.2). Catalysed by fumarate hydratase, class II: fumc (SVXHx_1721).
Step 10: (S)-Malate <=> Oxaloacetate. (S)-Malate + NAD+ <=> Oxaloacetate + NADH + H+ (R00342, EC 1.1.1.37). Catalysed by malate dehydrogenase: mdh (SVXHx_2928).

Glycolysis, core module involving three-carbon compounds (module M00002, complete in this genome):
Step 1: Glycerone phosphate <=> D-Glyceraldehyde 3-phosphate. D-Glyceraldehyde 3-phosphate <=> Glycerone phosphate (R01015, EC 5.3.1.1). Catalysed by triosephosphate isomerase (TIM): tpiA (SVXHx_1261), tpiA2 (SVXHx_2466).
Step 2: D-Glyceraldehyde 3-phosphate <=> 3-Phospho-D-glyceroyl phosphate. D-Glyceraldehyde 3-phosphate + Orthophosphate + NAD+ <=> 3-Phospho-D-glyceroyl phosphate + NADH + H+ (R01061, EC 1.2.1.12, 1.2.1.59). Catalysed by glyceraldehyde 3-phosphate dehydrogenase (phosphorylating): gapa (SVXHx_0438); glyceraldehyde-3-phosphate dehydrogenase (NAD(P)+) (phosphorylating): gap2 (SVXHx_0434). Alternatively: D-Glyceraldehyde 3-phosphate + Orthophosphate + NADP+ <=> 3-Phospho-D-glyceroyl phosphate + NADPH + H+ (R01063, EC 1.2.1.59). Catalysed by glyceraldehyde-3-phosphate dehydrogenase (NAD(P)+) (phosphorylating): gap2.
Step 3: 3-Phospho-D-glyceroyl phosphate <=> 3-Phospho-D-glycerate. ATP + 3-Phospho-D-glycerate <=> ADP + 3-Phospho-D-glyceroyl phosphate (R01512, EC 2.7.2.3). Catalysed by phosphoglycerate kinase: pgk (SVXHx_0437).
Step 4: 3-Phospho-D-glycerate <=> 2-Phospho-D-glycerate. 2-Phospho-D-glycerate <=> 3-Phospho-D-glycerate (R01518, EC 5.4.2.11, 5.4.2.12). Catalysed by 2,3-bisphosphoglycerate-dependent phosphoglycerate mutase: gpma (SVXHx_0108); 2,3-bisphosphoglycerate-independent phosphoglycerate mutase: gpmi (SVXHx_2085).
Step 5: 2-Phospho-D-glycerate <=> Phosphoenolpyruvate. 2-Phospho-D-glycerate <=> Phosphoenolpyruvate + H2O (R00658, EC 4.2.1.11). Catalysed by enolase 1/2/3: eno (SVXHx_1829).
Step 6: Phosphoenolpyruvate => Pyruvate. ATP + Pyruvate <=> ADP + Phosphoenolpyruvate (R00200, EC 2.7.1.40). Catalysed by pyruvate kinase: pyk (SVXHx_0764).

Semi-phosphorylative Entner-Doudoroff pathway, gluconate => glycerate-3P (module M00308, complete in this genome):
Step 1: D-Gluconic acid => 2-Dehydro-3-deoxy-D-gluconate. D-Gluconic acid <=> 2-Dehydro-3-deoxy-D-gluconate + H2O (R01538, EC 4.2.1.140). Catalysed by gluconate/galactonate dehydratase: gnad (SVXHx_1438).
Step 2: 2-Dehydro-3-deoxy-D-gluconate => 2-Dehydro-3-deoxy-6-phospho-D-gluconate. ATP + 2-Dehydro-3-deoxy-D-gluconate <=> ADP + 2-Dehydro-3-deoxy-6-phospho-D-gluconate (R01541, EC 2.7.1.178, 2.7.1.45). Catalysed by 2-dehydro-3-deoxygluconokinase: kdgk (SVXHx_0502), kdgk (SVXHx_3082), kdgk (SVXHx_4187).
Step 3: 2-Dehydro-3-deoxy-6-phospho-D-gluconate <=> D-Glyceraldehyde 3-phosphate + Pyruvate (R05605, EC 4.1.2.14, 4.1.2.55). Catalysed by 2-dehydro-3-deoxy-phosphogluconate/2-dehydro-3-deoxy-6-phosphogalactonate aldolase: eda (SVXHx_0899), eda (SVXHx_3083), eda (SVXHx_4188).
Step 4: D-Glyceraldehyde 3-phosphate <=> 3-Phospho-D-glyceroyl phosphate. Reaction R01061 (gapa, gap2), as in step 2 of module M00002. Alternatively: Reaction R01063 (gap2), as in step 2 of module M00002.
Step 5: 3-Phospho-D-glyceroyl phosphate <=> 3-Phospho-D-glycerate. Reaction R01512 (pgk), as in step 3 of module M00002.

Glyoxylate cycle (module M00012, complete in this genome):
Step 1: Acetyl-CoA + Oxaloacetate <=> Citrate. Reaction R00351 (glta), as in step 1 of module M00009.
Step 2: Citrate => cis-Aconitate. Reaction R01325 (acna, acna2), as in step 2 of module M00009.
Step 3: cis-Aconitate => Isocitrate. Reaction R01900 (acna, acna2), as in step 2 of module M00009.
Step 4: Isocitrate => Glyoxylate. Isocitrate <=> Succinate + Glyoxylate (R00479, EC 4.1.3.1). Catalysed by isocitrate/methylisocitrate lyase: acea (SVXHx_2636).
Step 5: Acetyl-CoA + Glyoxylate => (S)-Malate. L-Malyl-CoA <=> Acetyl-CoA + Glyoxylate (R00473, EC 4.1.3.24). Catalysed by bifunctional (S)-malyl-CoA lyase/thioesterase: aceb (SVXHx_2637), aceb (SVXHx_3054). Then: L-Malyl-CoA + H2O <=> (S)-Malate + CoA (R10612, EC 3.1.2.30). Catalysed by bifunctional (S)-malyl-CoA lyase/thioesterase: aceb.
Step 6: (S)-Malate <=> Oxaloacetate. Reaction R00342 (mdh), as in step 10 of module M00009.

Glycine cleavage system (module M00621, complete in this genome):
Step 1: Glycine + Lipoylprotein <=> [Protein]-S8-aminomethyldihydrolipoyllysine + CO2 (R03425, EC 1.4.4.2). Catalysed by glycine cleavage system P protein (glycine dehydrogenase) subunit 1: gcvp (SVXHx_2204); glycine cleavage system P protein (glycine dehydrogenase) subunit 2: gcvp2 (SVXHx_2205).
Step 2: [Protein]-S8-aminomethyldihydrolipoyllysine + Tetrahydrofolate <=> Dihydrolipoylprotein + 5,10-Methylenetetrahydrofolate + Ammonia (R04125, EC 2.1.2.10). Catalysed by glycine cleavage system T protein (aminomethyltransferase): gcvt (SVXHx_0354), gcvt2 (SVXHx_2202).
Step 3: Dihydrolipoylprotein => Lipoylprotein. Dihydrolipoylprotein + NAD+ <=> Lipoylprotein + NADH + H+ (R03815, EC 1.8.1.4). Catalysed by dihydrolipoyl dehydrogenase: pdhd.
Step 4: From the substrate of step 2: Glycine + Tetrahydrofolate => Ammonia + 5,10-Methylenetetrahydrofolate. Glycine + Tetrahydrofolate + NAD+ <=> 5,10-Methylenetetrahydrofolate + Ammonia + CO2 + NADH + H+ (R01221, EC 1.4.1.27). Catalysed by glycine cleavage system P protein (glycine dehydrogenase) subunit 1: gcvp; glycine cleavage system P protein (glycine dehydrogenase) subunit 2: gcvp2; dihydrolipoyl dehydrogenase: pdhd; glycine cleavage system T protein (aminomethyltransferase): gcvt, gcvt2; glycine cleavage system H protein: gcvh (SVXHx_2203).

Propanoyl-CoA metabolism, propanoyl-CoA => succinyl-CoA (module M00741, complete in this genome):
Step 1: Propanoyl-CoA => (S)-Methylmalonyl-CoA. ATP + Propanoyl-CoA + HCO3- <=> ADP + Orthophosphate + (S)-Methylmalonyl-CoA (R01859, EC 6.4.1.3). Catalysed by acetyl-CoA/propionyl-CoA/long-chain acyl-CoA carboxylase, biotin carboxylase, biotin carboxyl carrier protein: pcca (SVXHx_2116); acetyl-CoA/propionyl-CoA carboxylase carboxyl transferase subunit: pccb (SVXHx_2131); acetyl-CoA/propionyl-CoA carboxylase, PccX subunit: pccx (SVXHx_2130).
Step 2: (S)-Methylmalonyl-CoA => (R)-Methylmalonyl-CoA. (R)-Methylmalonyl-CoA <=> (S)-Methylmalonyl-CoA (R02765, EC 5.1.99.1). Catalysed by methylmalonyl-CoA/ethylmalonyl-CoA epimerase: mce (SVXHx_1342), gloa2 (SVXHx_4113).
Step 3: (R)-Methylmalonyl-CoA <=> Succinyl-CoA (R00833, EC 5.4.99.2). Catalysed by methylmalonyl-CoA mutase, N-terminal domain: mcma2 (SVXHx_0848), mmca1 (SVXHx_1346); methylmalonyl-CoA mutase, C-terminal domain: mcma (SVXHx_0789).

Cysteine biosynthesis, serine => cysteine (module M00021, complete in this genome):
Step 1: L-Serine => O-Acetyl-L-serine. L-Serine + Acetyl-CoA <=> O-Acetyl-L-serine + CoA (R00586, EC 2.3.1.30). Catalysed by serine O-acetyltransferase: cyse (SVXHx_2613).
Step 2: O-Acetyl-L-serine + Hydrogen sulfide => L-Cysteine. O-Acetyl-L-serine + Hydrogen sulfide <=> L-Cysteine + Acetate (R00897, EC 2.5.1.47). Catalysed by cysteine synthase: cysk (SVXHx_1389), cysk2 (SVXHx_1602).

Dicarboxylate-hydroxybutyrate cycle (module M00374, partly present):
Step 1: Acetyl-CoA <=> Pyruvate. 2 Reduced ferredoxin + Acetyl-CoA + CO2 + 2 H+ <=> 2 Oxidized ferredoxin + Pyruvate + CoA (R01196, EC 1.2.7.1, 1.2.7.11). Catalysed by pyruvate ferredoxin oxidoreductase alpha subunit: pora2 (SVXHx_1266); pyruvate ferredoxin oxidoreductase beta subunit: porb2 (SVXHx_1265); 2-oxoglutarate/2-oxoacid ferredoxin oxidoreductase subunit alpha: pora; 2-oxoglutarate/2-oxoacid ferredoxin oxidoreductase subunit beta: porb.
Step 2: Pyruvate => Phosphoenolpyruvate. ATP + Pyruvate + H2O <=> AMP + Phosphoenolpyruvate + Orthophosphate (R00199, EC 2.7.9.2). Catalysed by pyruvate, water dikinase: ppsa (SVXHx_0770).
Step 3: Phosphoenolpyruvate => Oxaloacetate. Orthophosphate + Oxaloacetate <=> H2O + Phosphoenolpyruvate + CO2 (R00345, EC 4.1.1.31). Catalysed by phosphoenolpyruvate carboxylase: ppc (SVXHx_1977).
Step 4: Oxaloacetate <=> (S)-Malate. Reaction R00342 (mdh), as in step 10 of module M00009.
Step 5: (S)-Malate <=> Fumarate. Reaction R01082 (fumc), as in step 9 of module M00009.
Step 6: Fumarate <=> Succinate. Reaction R02164 (sdhA, sdhB, sdhC, sdhD), as in step 8 of module M00009.
Step 7: Succinate <=> Succinyl-CoA. Reaction R00405 (sucD, sucC), as in step 7 of module M00009.
Step 8: Succinyl-CoA => Succinate semialdehyde. Reaction R09280. No gene is listed for this step.
Step 9: Succinate semialdehyde <=> 4-Hydroxybutanoic acid. Reaction R09281. No gene is listed for this step.
Step 10: 4-Hydroxybutanoic acid => 4-Hydroxybutyryl-CoA. Reaction R09279. No gene is listed for this step.
Step 11: 4-Hydroxybutyryl-CoA <=> Crotonoyl-CoA. Reaction R10782. No gene is listed for this step.
Step 12: Crotonoyl-CoA <=> (S)-3-Hydroxybutanoyl-CoA. (S)-3-Hydroxybutanoyl-CoA <=> Crotonoyl-CoA + H2O (R03026, EC 4.2.1.150, 4.2.1.17). Catalysed by short-chain-enoyl-CoA hydratase: crt (SVXHx_1353); enoyl-CoA hydratase / 3-hydroxyacyl-CoA dehydrogenase: fadb2 (SVXHx_1787).
Step 13: (S)-3-Hydroxybutanoyl-CoA <=> Acetoacetyl-CoA. (S)-3-Hydroxybutanoyl-CoA + NAD+ <=> Acetoacetyl-CoA + NADH + H+ (R01975, EC 1.1.1.35). Catalysed by enoyl-CoA hydratase / 3-hydroxyacyl-CoA dehydrogenase: fadb2.
Step 14: Acetoacetyl-CoA <=> Acetyl-CoA. 2 Acetyl-CoA <=> CoA + Acetoacetyl-CoA (R00238, EC 2.3.1.9). Catalysed by acetyl-CoA C-acetyltransferase: atob (SVXHx_0794), atob2 (SVXHx_0979), acab (SVXHx_4109).

Glycolysis (Embden-Meyerhof pathway), glucose => pyruvate (module M00001, partly present):
Step 1: alpha-D-Glucose => alpha-D-Glucose 6-phosphate. ATP + alpha-D-Glucose <=> ADP + alpha-D-Glucose 6-phosphate (R01786, EC 2.7.1.2). Catalysed by glucokinase: glk (SVXHx_0360).
Step 2: alpha-D-Glucose 6-phosphate <=> D-Fructose 6-phosphate (R13199, EC 5.3.1.9). Catalysed by glucose-6-phosphate isomerase: pgi (SVXHx_2653).
Step 3: D-Fructose 6-phosphate => D-Fructose 1,6-bisphosphate. Reaction R00756 or R05805. No gene is listed for this step.
Step 4: D-Fructose 1,6-bisphosphate <=> Glycerone phosphate + D-Glyceraldehyde 3-phosphate (R01068, EC 4.1.2.13). Catalysed by fructose-bisphosphate aldolase, class II: fba (SVXHx_1444); fructose-bisphosphate aldolase, class I: fbab (SVXHx_2465); fructose-bisphosphate aldolase / 2-amino-3,7-dideoxy-D-threo-hept-6-ulosonate synthase: SVXHx_0749.
Step 5: Glycerone phosphate <=> D-Glyceraldehyde 3-phosphate. Reaction R01015 (tpiA, tpiA2), as in step 1 of module M00002.
Step 6: D-Glyceraldehyde 3-phosphate <=> 3-Phospho-D-glyceroyl phosphate. Reaction R01061 (gapa, gap2), as in step 2 of module M00002. Alternatively: Reaction R01063 (gap2), as in step 2 of module M00002.
Step 7: 3-Phospho-D-glyceroyl phosphate <=> 3-Phospho-D-glycerate. Reaction R01512 (pgk), as in step 3 of module M00002.
Step 8: 3-Phospho-D-glycerate <=> 2-Phospho-D-glycerate. Reaction R01518 (gpma, gpmi), as in step 4 of module M00002.
Step 9: 2-Phospho-D-glycerate <=> Phosphoenolpyruvate. Reaction R00658 (eno), as in step 5 of module M00002.
Step 10: Phosphoenolpyruvate => Pyruvate. Reaction R00200 (pyk), as in step 6 of module M00002.

Reductive pentose phosphate cycle (Calvin cycle) (module M00165, partly present):
Step 1: CO2 + D-Ribulose 1,5-bisphosphate => 3-Phospho-D-glycerate. D-Ribulose 1,5-bisphosphate + CO2 + H2O <=> 2 3-Phospho-D-glycerate (R00024, EC 4.1.1.39). Catalysed by ribulose-bisphosphate carboxylase large chain: rbcL (SVXHx_0923).
Step 2: 3-Phospho-D-glycerate <=> 3-Phospho-D-glyceroyl phosphate. Reaction R01512 (pgk), as in step 3 of module M00002.
Step 3: 3-Phospho-D-glyceroyl phosphate <=> D-Glyceraldehyde 3-phosphate. Reaction R01061 (gapa, gap2), as in step 2 of module M00002. Alternatively: Reaction R01063 (gap2), as in step 2 of module M00002.
Step 4: D-Glyceraldehyde 3-phosphate <=> Glycerone phosphate. Reaction R01015 (tpiA, tpiA2), as in step 1 of module M00002.
Step 5: D-Glyceraldehyde 3-phosphate + Glycerone phosphate <=> D-Fructose 1,6-bisphosphate. Reaction R01068 (fba, fbab, SVXHx_0749), as in step 4 of module M00001.
Step 6: D-Fructose 1,6-bisphosphate => D-Fructose 6-phosphate. D-Fructose 1,6-bisphosphate + H2O <=> D-Fructose 6-phosphate + Orthophosphate (R00762, EC 3.1.3.11). Catalysed by fructose-1,6-bisphosphatase I: fbp (SVXHx_1396), fbp2 (SVXHx_2441).
Step 7: D-Fructose 6-phosphate + D-Glyceraldehyde 3-phosphate <=> D-Erythrose 4-phosphate + D-Xylulose 5-phosphate. Reaction R01067. No gene is listed for this step.
Step 8: D-Erythrose 4-phosphate + Glycerone phosphate => Sedoheptulose 1,7-bisphosphate. Sedoheptulose 1,7-bisphosphate <=> Glycerone phosphate + D-Erythrose 4-phosphate (R01829, EC 4.1.2.13). Catalysed by fructose-bisphosphate aldolase, class II: fba; fructose-bisphosphate aldolase, class I: fbab.
Step 9: From the product of step 7: D-Erythrose 4-phosphate + D-Fructose 6-phosphate <=> Sedoheptulose 7-phosphate + D-Glyceraldehyde 3-phosphate. Reaction R08575. No gene is listed for this step.
Step 10: From the product of step 8: Sedoheptulose 1,7-bisphosphate => Sedoheptulose 7-phosphate. Reaction R01845. No gene is listed for this step.
Step 11: Sedoheptulose 7-phosphate + D-Glyceraldehyde 3-phosphate <=> D-Ribose 5-phosphate + D-Xylulose 5-phosphate. Reaction R01641. No gene is listed for this step.
Step 12: D-Ribose 5-phosphate <=> D-Ribulose 5-phosphate (R01056, EC 5.3.1.6). Catalysed by ribose 5-phosphate isomerase A: rpiA (SVXHx_0197).
Step 13: From the product of step 11: D-Xylulose 5-phosphate <=> D-Ribulose 5-phosphate. Reaction R01529. No gene is listed for this step.
Step 14: D-Ribulose 5-phosphate => D-Ribulose 1,5-bisphosphate. Reaction R01523. No gene is listed for this step.

Formaldehyde assimilation, serine pathway (module M00346, partly present):
Step 1: Glycine => L-Serine. 5,10-Methylenetetrahydrofolate + Glycine + H2O <=> Tetrahydrofolate + L-Serine (R00945, EC 2.1.2.1). Catalysed by glycine hydroxymethyltransferase: glya (SVXHx_1757), glya (SVXHx_3468).
Step 2: L-Serine => Hydroxypyruvate. L-Serine + Glyoxylate <=> Hydroxypyruvate + Glycine (R00588, EC 2.6.1.45). Catalysed by alanine-glyoxylate transaminase / serine-glyoxylate transaminase / serine-pyruvate transaminase: pucg (SVXHx_1928).
Step 3: Hydroxypyruvate => D-Glycerate. Reaction R01388. No gene is listed for this step.
Step 4: D-Glycerate => 2-Phospho-D-glycerate. D-Glycerate + ATP <=> 2-Phospho-D-glycerate + ADP (R08572, EC 2.7.1.165). Catalysed by glycerate 2-kinase: gcka (SVXHx_1501).
Step 5: 2-Phospho-D-glycerate <=> Phosphoenolpyruvate. Reaction R00658 (eno), as in step 5 of module M00002.
Step 6: Phosphoenolpyruvate => Oxaloacetate. Reaction R00345 (ppc), as in step 3 of module M00374.
Step 7: Oxaloacetate <=> (S)-Malate. Reaction R00342 (mdh), as in step 10 of module M00009.
Step 8: (S)-Malate => L-Malyl-CoA. Reaction R01256. No gene is listed for this step.
Step 9: L-Malyl-CoA <=> Glyoxylate. Reaction R00473 (aceb), as in step 5 of module M00012.
Step 10: Glyoxylate => Glycine. Reaction R00588 (pucg), as in step 2 of module M00346.

Pentose phosphate pathway, oxidative phase, glucose-6P => ribulose-5P (module M00006, partly present):
Step 1: beta-D-Glucose 6-phosphate => D-Glucono-1,5-lactone 6-phosphate. beta-D-Glucose 6-phosphate + NAD+ <=> D-Glucono-1,5-lactone 6-phosphate + NADH + H+ (R10907, EC 1.1.1.388). Catalysed by NAD+ dependent glucose-6-phosphate dehydrogenase: azf (SVXHx_0470), azf (SVXHx_3376).
Step 2: D-Glucono-1,5-lactone 6-phosphate => 6-Phospho-D-gluconate. Reaction R02035. No gene is listed for this step.
Step 3: 6-Phospho-D-gluconate => D-Ribulose 5-phosphate. 6-Phospho-D-gluconate + NADP+ <=> D-Ribulose 5-phosphate + CO2 + NADPH + H+ (R01528, EC 1.1.1.44). Catalysed by 6-phosphogluconate dehydrogenase: gnd (SVXHx_2814). Alternatively: 6-Phospho-D-gluconate + NAD+ <=> D-Ribulose 5-phosphate + CO2 + NADH + H+ (R10221, EC 1.1.1.343). Catalysed by 6-phosphogluconate dehydrogenase: gnd.

Serine biosynthesis, glycerate-3P => serine (module M00020, partly present):
Step 1: 3-Phospho-D-glycerate => 3-Phosphonooxypyruvate. 3-Phospho-D-glycerate + NAD+ <=> 3-Phosphonooxypyruvate + NADH + H+ (R01513, EC 1.1.1.95). Catalysed by D-3-phosphoglycerate dehydrogenase / 2-oxoglutarate reductase: serA2 (SVXHx_2887).
Step 2: 3-Phosphonooxypyruvate => O-Phospho-L-serine. Reaction R04173. No gene is listed for this step.
Step 3: O-Phospho-L-serine => L-Serine. O-Phospho-L-serine + H2O <=> L-Serine + Orthophosphate (R00582, EC 3.1.3.3). Catalysed by phosphoserine phosphatase: serB (SVXHx_2884).

Further reactions:
* Acetyl-CoA => Malonyl-CoA. ATP + Acetyl-CoA + HCO3- <=> ADP + Orthophosphate + Malonyl-CoA (R00742, EC 6.4.1.2). Catalysed by acetyl-CoA/propionyl-CoA/long-chain acyl-CoA carboxylase, biotin carboxylase, biotin carboxyl carrier protein: pcca; acetyl-CoA/propionyl-CoA carboxylase carboxyl transferase subunit: pccb; acetyl-CoA/propionyl-CoA carboxylase, PccX subunit: pccx.
* (2S)-Ethylmalonyl-CoA <=> (2R)-Ethylmalonyl-CoA (R09979, EC 5.1.99.1). Catalysed by methylmalonyl-CoA/ethylmalonyl-CoA epimerase: mce, gloa2.
* D-Ribulose 1,5-bisphosphate => 2-Phosphoglycolate + 3-Phospho-D-glycerate. D-Ribulose 1,5-bisphosphate + Oxygen <=> 3-Phospho-D-glycerate + 2-Phosphoglycolate (R03140, EC 4.1.1.39). Catalysed by ribulose-bisphosphate carboxylase large chain: rbcL.
* Glyoxylate + L-Glutamate => 2-Oxoglutarate + Glycine. Glycine + 2-Oxoglutarate <=> Glyoxylate + L-Glutamate (R00372, EC 2.6.1.44). Catalysed by alanine-glyoxylate transaminase / serine-glyoxylate transaminase / serine-pyruvate transaminase: pucg.
* Glyoxylate => Glycine. L-Alanine + Glyoxylate <=> Pyruvate + Glycine (R00369, EC 2.6.1.44). Catalysed by alanine-glyoxylate transaminase / serine-glyoxylate transaminase / serine-pyruvate transaminase: pucg.
* 5-Formyl-5,6,7,8-tetrahydromethanopterin <=> 5,10-Methenyltetrahydromethanopterin. 5,10-Methenyltetrahydromethanopterin + H2O <=> 5-Formyl-5,6,7,8-tetrahydromethanopterin + H+ (R03464, EC 3.5.4.27). Catalysed by methenyltetrahydromethanopterin cyclohydrolase: mch2 (SVXHx_2025).
* 5,10-Methylenetetrahydromethanopterin => 5-Methyl-5,6,7,8-tetrahydromethanopterin. 5,10-Methylenetetrahydromethanopterin + Reduced coenzyme F420 <=> 5-Methyl-5,6,7,8-tetrahydromethanopterin + Coenzyme F420 (R04464, EC 1.5.98.2). Catalysed by 5,10-methylenetetrahydromethanopterin reductase: mer (SVXHx_2682).
* Acetate => Acetyl-CoA. ATP + Acetate + CoA <=> AMP + Diphosphate + Acetyl-CoA (R00235, EC 6.2.1.1). Catalysed by acetyl-CoA synthetase: acs (SVXHx_0849), acs2 (SVXHx_1186), acs3 (SVXHx_1534), acs (SVXHx_4211), acs2 (SVXHx_4213).
* 10-Formyltetrahydrofolate => 5,10-Methenyltetrahydrofolate. 5,10-Methenyltetrahydrofolate + H2O <=> 10-Formyltetrahydrofolate + H+ (R01655, EC 3.5.4.9). Catalysed by methylenetetrahydrofolate dehydrogenase (NADP+) / methenyltetrahydrofolate cyclohydrolase: fold (SVXHx_1754).
* 5,10-Methenyltetrahydrofolate => 5,10-Methylenetetrahydrofolate. 5,10-Methylenetetrahydrofolate + NADP+ <=> 5,10-Methenyltetrahydrofolate + NADPH (R01220, EC 1.5.1.5). Catalysed by methylenetetrahydrofolate dehydrogenase (NADP+) / methenyltetrahydrofolate cyclohydrolase: fold.
* (S)-Malate <=> Pyruvate + CO2. (S)-Malate + NADP+ <=> Pyruvate + CO2 + NADPH + H+ (R00216, EC 1.1.1.40). Catalysed by malate dehydrogenase (oxaloacetate-decarboxylating)(NADP+): maeb (SVXHx_2168), maeb2 (SVXHx_2411).
* D-Ribose 5-phosphate <=> 5-Phospho-alpha-D-ribose 1-diphosphate. ATP + D-Ribose 5-phosphate <=> AMP + 5-Phospho-alpha-D-ribose 1-diphosphate (R01049, EC 2.7.6.1). Catalysed by ribose-phosphate pyrophosphokinase: prsa (SVXHx_0229).
* 2-Oxoglutarate <=> L-Glutamate. L-Glutamate + NADP+ + H2O <=> 2-Oxoglutarate + Ammonia + NADPH + H+ (R00248, EC 1.4.1.3). Catalysed by glutamate dehydrogenase (NAD(P)+): gdha (SVXHx_1401), gdha2 (SVXHx_1403), gdha (SVXHx_3538).
* (Z)-But-2-ene-1,2,3-tricarboxylate <=> (2S,3R)-3-Hydroxybutane-1,2,3-tricarboxylate. (2S,3R)-3-Hydroxybutane-1,2,3-tricarboxylate <=> (Z)-But-2-ene-1,2,3-tricarboxylate + H2O (R04425, EC 4.2.1.99). Catalysed by aconitate hydratase A / 2-methylisocitrate dehydratase: acna, acna2.
* D-Glyceraldehyde => D-Glycerate. D-Glyceraldehyde + H2O + Oxidized ferredoxin <=> D-Glycerate + H+ + Reduced ferredoxin (R08571, EC 1.2.7.5). Catalysed by aldehyde:ferredoxin oxidoreductase: aor (SVXHx_2384), aor (SVXHx_3004), aor2 (SVXHx_3012).
* Pyruvate => Acetyl-CoA. Pyruvate + CoA + NAD+ <=> Acetyl-CoA + CO2 + NADH + H+ (R00209, EC 1.2.1.104). Catalysed by pyruvate dehydrogenase E1 component subunit alpha: pdha (SVXHx_2359), pdha2 (SVXHx_2877); pyruvate dehydrogenase E1 component subunit beta: pdhb (SVXHx_2878); dihydrolipoyl dehydrogenase: pdhd; pyruvate dehydrogenase E2 component (dihydrolipoyllysine-residue acetyltransferase): pdhc (SVXHx_2879).
* (S)-3-Hydroxybutanoyl-CoA <=> Acetoacetyl-CoA. (S)-3-Hydroxybutanoyl-CoA + NADP+ <=> Acetoacetyl-CoA + NADPH + H+ (R01976, EC 1.1.1.157). Catalysed by 3-hydroxybutyryl-CoA dehydrogenase: fadb (SVXHx_1394), hbd (SVXHx_4107).
* 2-Oxoglutarate => Succinyl-CoA. 2-Oxoglutarate + CoA + NAD+ <=> Succinyl-CoA + CO2 + NADH + H+ (R08549, EC 1.2.1.105). Catalysed by dihydrolipoyl dehydrogenase: pdhd.
* alpha-D-Glucose 6-phosphate <=> beta-D-Fructose 6-phosphate (R02740, EC 5.3.1.9). Catalysed by glucose-6-phosphate isomerase: pgi.
* L-Serine => Ammonia + Pyruvate. L-Serine <=> Pyruvate + Ammonia (R00220, EC 4.3.1.19). Catalysed by threonine dehydratase: ilva (SVXHx_0420), ilva (SVXHx_3467), ilva2 (SVXHx_3542).
* Formate => CO2. Formate + NAD+ <=> H+ + CO2 + NADH (R00519, EC 1.17.1.9). Catalysed by formate dehydrogenase major subunit: fdha (SVXHx_0885), fdhf (SVXHx_3019).
* D-Glucono-1,5-lactone => D-Gluconic acid. D-Glucono-1,5-lactone + H2O <=> D-Gluconic acid (R01519, EC 3.1.1.17). Catalysed by gluconolactonase: gnl (SVXHx_3390).

Other genes on the map:
* gdh (SVXHx_1038): Glucose 1-dehydrogenase [K22969; EC 1.1.1.47]

Modules complete in this genome:
* Cysteine biosynthesis, serine => cysteine (M00021)
* Citrate cycle, first carbon oxidation, oxaloacetate => 2-oxoglutarate (M00010)
* Citrate cycle, second carbon oxidation, 2-oxoglutarate => oxaloacetate (M00011)
* Glyoxylate cycle (M00012)
* Glycolysis, core module involving three-carbon compounds (M00002)
* PRPP biosynthesis, ribose-5P => PRPP (M00005)
* Citrate cycle (TCA cycle, Krebs cycle) (M00009)
* Propanoyl-CoA metabolism, propanoyl-CoA => succinyl-CoA (M00741)
* Glycine cleavage system (M00621)
* CAM (Crassulacean acid metabolism), dark (M00168)
* Pyruvate oxidation, pyruvate => acetyl-CoA (M00307)
* Semi-phosphorylative Entner-Doudoroff pathway, gluconate => glycerate-3P (M00308)
